AGORA2 Streptococcus agalactiae GB00219: Propanoate metabolism
Organism: Streptococcus agalactiae GB00219
10 reactions and 18 genes.

1. 2-Hydroxybutyrate:NAD+ Oxidoreductase, EC 1.1.1.27
   2-Hydroxybutyrate + NAD+ ⇌ 2-Oxobutanoate + H+ + NADH  (cytosol)
   Genes: SAG0317_RS15975 or QOR44_RS04470 or SAG0317_RS12220 or WP_000197055.1

2. 2-Oxobutanoate formate lyase, EC 2.3.1.54
   2-Oxobutanoate + CoA → Formate + Propanoyl-CoA  (cytosol)
   Genes: SAG0317_RS14040 or SAG0317_RS18400

3. Propanoyl-CoA:acetyl-CoA C-acyltransferase
   choloyl-CoA(4-) + Propanoyl-CoA ⇌ 3alpha,7alpha,12alpha-trihydroxy-24-oxo-5beta-cholestan-26-oyl-CoA(4-) + CoA  (cytosol)
   Genes: WP_000136503.1

4. Phosphate acetyltransferase, EC 2.3.1.8
   phosphate + Propanoyl-CoA → CoA + Propanoyl phosphate  (cytosol)
   Genes: SAG0317_RS20535 or WP_032455489.1

5. Propionate kinase, EC 2.7.2.1
   ADP + Propanoyl phosphate ⇌ ATP + Propionate  (cytosol)
   Genes: SAG0317_RS18025 or WP_000047534.1

6. S 2 Methyl 3 oxopropanoyl CoA pyruvate carboxyltransferase
   (S)-methylmalonyl-CoA(5-) + Pyruvate ⇌ Oxaloacetate + Propanoyl-CoA  (cytosol)
   Genes: SAG0317_RS20320 or WP_001016473.1

7. Malonyl CoA pyruvate carboxytransferase
   Malonyl-CoA + Pyruvate ⇌ Acetyl-CoA + Oxaloacetate  (cytosol)
   Genes: SAG0317_RS20320 or WP_001016473.1

8. Acetoacetyl Coenzyme A:Acetate Coa-Transferase, EC 6.2.1.16
   Acetoacetate + ATP + CoA → Acetoacetyl-CoA + AMP + Diphosphate  (cytosol)
   Genes: unknown gene and (SAG0317_RS13375 or WP_000894037.1)

9. ATP:branched-chain-fatty-acid 1-phosphotransferase
   ATP + H+ + Isobutyrate, 2-Methylpropanoate ⇌ 2-Methylpropanoyl phosphate + ADP  (cytosol)
   Genes: QOR44_RS01920

10. 3-Oxopropanoate:NADP+ oxidoreductase (decarboxylating, CoA-acetylating)
   CoA + 3-oxopropanoate + NADP+ ⇌ H+ + Malonyl-CoA + NADPH  (cytosol)
   Genes: SAG0317_RS20355 or WP_000542450.1